Starch and sucrose metabolism - Halobacterium salinarum NRC-34001
KEGG pathway hanr00500
Organism: Halobacterium salinarum NRC-34001 (Prokaryotes > Archaea > Methanobacteriota > Halobacterium)
Derived from the reference map by orthology, which does not show that the pathway is active here.
Class: Metabolism > Carbohydrate metabolism

Reactions:
D-Glucose 1-phosphate <=> D-Glucose 6-phosphate (R08639, EC 5.4.2.2). Catalysed by phosphomannomutase / phosphoglucomutase: glmM (LJ422_08905).
D-Glucose => D-Glucose 6-phosphate. ATP + D-Glucose <=> ADP + D-Glucose 6-phosphate (R00299, EC 2.7.1.2). Catalysed by glucokinase: LJ422_10635.
D-Glucose 6-phosphate <=> D-Fructose 6-phosphate (R00771, EC 5.3.1.9). Catalysed by glucose-6-phosphate isomerase: LJ422_08015.
